AGORA2 Ureaplasma parvum serovar 1 str ATCC 27813: Glutathione metabolism
Organism: Ureaplasma parvum serovar 1 str ATCC 27813
3 reactions and 4 genes.

- L-cysteinylglycine + H2O -> L-cysteine + Glycine in the cytosol. Alanyl Aminopeptidase (Cys-Gly) (EC 3.4.11.1, 3.4.11.2, 3.4.11.23, 3.4.13.-, 3.4.13.18), encoded by g.1887.peg.119 or g.1887.peg.467 or g.1887.peg.554.
- 2 Reduced glutathione + Hydrogen peroxide -> Oxidized glutathione + 2 H2O in the cytosol. Glutathione Peroxidase (EC 1.11.1.9), encoded by g.1887.peg.104 or g.1887.peg.104.
- 2 Reduced glutathione + NADP+ <-> Oxidized glutathione + H+ + NADPH in the cytosol. glutathione disulfide reductase (EC 1.8.1.7), no gene assigned.

Genes: g.1887.peg.119, g.1887.peg.467, g.1887.peg.554, g.1887.peg.104